# Degradation of aromatic compounds - Rhizobium binae
KEGG pathway rbq01220
Organism: Rhizobium binae (Prokaryotes > Bacteria > Alphaproteobacteria > Rhizobium)
Derived from the reference map by orthology, which does not show that the pathway is active here.
Class: Pathway map

Microorganisms are known to be capable of degrading diverse chemical substances including man-made chemicals in the environment that are mostly aromatic compounds. This diagram illustrates combination patterns of reaction modules for biodegradation of aromatic compounds, consisting of three main types of ring dihydroxylation modules, followed by meta- or ortho-cleavage modules, together with an optional preprocessing module for converting methyl group to carboxyl group on the aromatic ring.

Catechol ortho-cleavage, catechol => 3-oxoadipate (module M00568, partly present)
(1) Catechol => cis,cis-Muconate. Catechol + Oxygen <=> cis,cis-Muconate (R00817, EC 1.13.11.1). Catalysed by catechol 1,2-dioxygenase: J2J99_09930.
(2) cis,cis-Muconate => (S)-5-Oxo-2,5-dihydrofuran-2-acetate. Reaction R06989. No gene is listed for this step.
(3) (S)-5-Oxo-2,5-dihydrofuran-2-acetate => 2-Oxo-2,3-dihydrofuran-5-acetate. Reaction R06990. No gene is listed for this step.
(4) 2-Oxo-2,3-dihydrofuran-5-acetate => 3-Oxoadipate. 2-Oxo-2,3-dihydrofuran-5-acetate + H2O <=> 3-Oxoadipate (R02991, EC 3.1.1.24). Catalysed by 3-oxoadipate enol-lactonase: pcaD (J2J99_27340).

Further reactions
* Catechol => 2-Hydroxymuconate semialdehyde. Catechol + Oxygen <=> 2-Hydroxymuconate semialdehyde (R00816, EC 1.13.11.2). Catalysed by catechol 2,3-dioxygenase: J2J99_06520.
* 2-Hydroxymuconate <=> gamma-Oxalocrotonate (R03966, EC 5.3.2.6). Catalysed by 4-oxalocrotonate tautomerase: J2J99_24745.
* 4-Methylcatechol => 2-Hydroxy-5-methyl-cis,cis-muconic semialdehyde. 4-Methylcatechol + Oxygen <=> 2-Hydroxy-5-methyl-cis,cis-muconic semialdehyde (R05295, EC 1.13.11.2). Catalysed by catechol 2,3-dioxygenase: J2J99_06520.
* 2-Hydroxy-5-methyl-cis,cis-muconate <=> 2-Oxo-5-methyl-cis-muconate (R05389, EC 5.3.2.6). Catalysed by 4-oxalocrotonate tautomerase: J2J99_24745.
* trans-Cinnamate => cis-3-(3-Carboxyethenyl)-3,5-cyclohexadiene-1,2-diol. trans-Cinnamate + Oxygen + NADH + H+ <=> cis-3-(3-Carboxyethenyl)-3,5-cyclohexadiene-1,2-diol + NAD+ (R06783, EC 1.14.12.19). Catalysed by 3-phenylpropionate/trans-cinnamate dioxygenase ferredoxin reductase component: J2J99_07130, J2J99_29160, J2J99_33455; 3-phenylpropionate/trans-cinnamate dioxygenase ferredoxin component: J2J99_29165, J2J99_33450.
* trans-3-Hydroxycinnamate => trans-2,3-Dihydroxycinnamate. trans-3-Hydroxycinnamate + Oxygen + NADH + H+ <=> trans-2,3-Dihydroxycinnamate + H2O + NAD+ (R06787, EC 1.14.13.127). Catalysed by 3-(3-hydroxy-phenyl)propionate hydroxylase: J2J99_22400.
* 4-Methylbenzyl alcohol => p-Tolualdehyde. 4-Methylbenzyl alcohol + NAD+ <=> p-Tolualdehyde + NADH + H+ (R05282, EC 1.1.1.90). Catalysed by aryl-alcohol dehydrogenase: J2J99_23605.
* 2-Methylbenzyl alcohol => 2-Methylbenzaldehyde. 2-Methylbenzyl alcohol + NAD+ <=> 2-Methylbenzaldehyde + NADH + H+ (R05348, EC 1.1.1.90). Catalysed by aryl-alcohol dehydrogenase: J2J99_23605.
* 3-Methylbenzyl alcohol => 3-Methylbenzaldehyde. 3-Methylbenzyl alcohol + NAD+ <=> 3-Methylbenzaldehyde + NADH + H+ (R05347, EC 1.1.1.90). Catalysed by aryl-alcohol dehydrogenase: J2J99_23605.
* 2-Hydroxy-5-carboxymethylmuconate semialdehyde => 5-Carboxymethyl-2-hydroxymuconate. 2-Hydroxy-5-carboxymethylmuconate semialdehyde + NAD+ + H2O <=> 5-Carboxymethyl-2-hydroxymuconate + NADH + H+ (R04418, EC 1.2.1.60). Catalysed by 5-carboxymethyl-2-hydroxymuconic-semialdehyde dehydrogenase: hpaE (J2J99_22480).
* 5-Carboxymethyl-2-hydroxymuconate <=> 5-Carboxy-2-oxohept-3-enedioate (R04379, EC 5.3.3.10). Catalysed by 5-carboxymethyl-2-hydroxymuconate isomerase: J2J99_09970, J2J99_22475.
* Benzyl alcohol => Benzaldehyde. Benzyl alcohol + NAD+ <=> Benzaldehyde + NADH + H+ (R01763, EC 1.1.1.90). Catalysed by aryl-alcohol dehydrogenase: J2J99_23605.
* 4-Methylcatechol => 3-Methyl-cis,cis-hexadienedioate. 4-Methylcatechol + Oxygen <=> 3-Methyl-cis,cis-hexadienedioate (R05299, EC 1.13.11.1). Catalysed by catechol 1,2-dioxygenase: J2J99_09930.
* 3,4-Dihydroxybenzoate => 3-Carboxy-cis,cis-muconate. 3,4-Dihydroxybenzoate + Oxygen <=> 3-Carboxy-cis,cis-muconate (R01631, EC 1.13.11.3). Catalysed by protocatechuate 3,4-dioxygenase, alpha subunit: pcaG (J2J99_27325); protocatechuate 3,4-dioxygenase, beta subunit: pcaH (J2J99_27330).
* 3-Carboxy-cis,cis-muconate => 2-Carboxy-2,5-dihydro-5-oxofuran-2-acetate. 2-Carboxy-2,5-dihydro-5-oxofuran-2-acetate <=> 3-Carboxy-cis,cis-muconate (R03307, EC 5.5.1.2). Catalysed by 3-carboxy-cis,cis-muconate cycloisomerase: J2J99_27320.
* 2-Carboxy-2,5-dihydro-5-oxofuran-2-acetate => 2-Oxo-2,3-dihydrofuran-5-acetate. 2-Carboxy-2,5-dihydro-5-oxofuran-2-acetate <=> 2-Oxo-2,3-dihydrofuran-5-acetate + CO2 (R03470, EC 4.1.1.44). Catalysed by 4-carboxymuconolactone decarboxylase: pcaC (J2J99_27335), J2J99_30830, J2J99_32680.
* 4-Hydroxybenzoate => 3,4-Dihydroxybenzoate. 4-Hydroxybenzoate + Oxygen + NADPH + H+ <=> 3,4-Dihydroxybenzoate + NADP+ + H2O (R01298, EC 1.14.13.2). Catalysed by p-hydroxybenzoate 3-monooxygenase: pobA (J2J99_17910).
* 2,3-Dihydroxytoluene => 2-Hydroxy-6-keto-2,4-heptadienoate. 2,3-Dihydroxytoluene + Oxygen <=> 2-Hydroxy-6-keto-2,4-heptadienoate (R04089, EC 1.13.11.2). Catalysed by catechol 2,3-dioxygenase: J2J99_06520.
* epsilon-Caprolactone => 6-Hydroxyhexanoic acid. epsilon-Caprolactone + H2O <=> 6-Hydroxyhexanoic acid (R03751, EC 3.1.1.17). Catalysed by gluconolactonase: J2J99_19640, J2J99_25315, J2J99_26185, J2J99_26535.
* 4-Hydroxyphenylacetate => 3,4-Dihydroxyphenylacetate. 4-Hydroxyphenylacetate + Oxygen + NADH + H+ <=> 3,4-Dihydroxyphenylacetate + NAD+ + H2O (R02698, EC 1.14.14.9). Catalysed by 4-hydroxyphenylacetate 3-monooxygenase: J2J99_22425.
* 3-Vinylcatechol => 2-Hydroxy-6-oxoocta-2,4,7-trienoate. 3-Vinylcatechol + Oxygen <=> 2-Hydroxy-6-oxoocta-2,4,7-trienoate (R05404, EC 1.13.11.2). Catalysed by catechol 2,3-dioxygenase: J2J99_06520.
* 2-Chloromaleylacetate => 2-Maleylacetate. 2-Chloromaleylacetate + NADH <=> 2-Maleylacetate + NAD+ + Cl- (R05355, EC 1.3.1.32). Catalysed by maleylacetate reductase: J2J99_28415.
* 3-(3-Hydroxyphenyl)propanoic acid => 3-(2,3-Dihydroxyphenyl)propanoate. 3-(3-Hydroxyphenyl)propanoic acid + Oxygen + NADH + H+ <=> 3-(2,3-Dihydroxyphenyl)propanoate + H2O + NAD+ (R06786, EC 1.14.13.127). Catalysed by 3-(3-hydroxy-phenyl)propionate hydroxylase: J2J99_22400.
* Phenylpropanoate => cis-3-(Carboxy-ethyl)-3,5-cyclo-hexadiene-1,2-diol. Phenylpropanoate + Oxygen + NADH + H+ <=> cis-3-(Carboxy-ethyl)-3,5-cyclo-hexadiene-1,2-diol + NAD+ (R06782, EC 1.14.12.19). Catalysed by 3-phenylpropionate/trans-cinnamate dioxygenase ferredoxin reductase component: J2J99_07130, J2J99_29160, J2J99_33455; 3-phenylpropionate/trans-cinnamate dioxygenase ferredoxin component: J2J99_29165, J2J99_33450.
* 1-Hydroxymethylnaphthalene => 1-Naphthaldehyde. 1-Hydroxymethylnaphthalene + NAD+ <=> 1-Naphthaldehyde + NADH + H+ (R06917, EC 1.1.1.1). Catalysed by alcohol dehydrogenase: J2J99_06315; S-(hydroxymethyl)glutathione dehydrogenase / alcohol dehydrogenase: J2J99_23690; alcohol dehydrogenase, propanol-preferring: J2J99_06315, J2J99_26370.
* (2-Naphthyl)methanol => 2-Naphthaldehyde. (2-Naphthyl)methanol + NAD+ <=> 2-Naphthaldehyde + NADH + H+ (R06927, EC 1.1.1.1). Catalysed by alcohol dehydrogenase: J2J99_06315; S-(hydroxymethyl)glutathione dehydrogenase / alcohol dehydrogenase: J2J99_23690; alcohol dehydrogenase, propanol-preferring: J2J99_06315, J2J99_26370.
* 2-Bromomaleylacetate => 2-Maleylacetate. 2-Bromomaleylacetate + NADH + H+ <=> 2-Maleylacetate + NAD+ + Bromide (R07781, EC 1.3.1.32). Catalysed by maleylacetate reductase: J2J99_28415.
